Pantothenate and CoA biosynthesis in Limosilactobacillus reuteri
Subsystem of Lactobacillus reuteri strain 111b (Tjmoutinho/Lactobacillus), a genome-scale metabolic model of Limosilactobacillus reuteri. It holds 11 reactions and 7 genes.
The model file names no subsystems; reactions are grouped by the subsystem or pathway that their identifiers have in BiGG, VMH, KEGG or MetaCyc, so a group may be only a fragment of its pathway.

1. ATP:pantothenate 4'-phosphotransferase (rxn12510_c), EC 2.7.1.33
   ATP + PAN <-> ADP + H+ + 4-phosphopantothenate  (cytosol)
   Genes: 1598_._333_._peg_._1720 or 1598_._333_._peg_._1720

2. (R)-4'-Phosphopantothenate:L-cysteine ligase (rxn09177_c), EC 6.3.2.5
   CTP + L-Cysteine + 4-phosphopantothenate -> PPi + CMP + 2 H+ + (R)-4'-Phosphopantothenoyl-L-cysteine  (cytosol)
   Genes: 1598_._333_._peg_._1657

3. ATP:pantothenate 4'-phosphotransferase (rxn03047_c), EC 2.7.1.33
   ATP + N-Pantothenoylcysteine <-> ADP + H+ + (R)-4'-Phosphopantothenoyl-L-cysteine  (cytosol)
   Genes: 1598_._333_._peg_._1720

4. N-[(R)-4'-Phosphopantothenoyl]-L-cysteine carboxy-lyase (rxn02341_c), EC 4.1.1.36
   H+ + (R)-4'-Phosphopantothenoyl-L-cysteine -> CO2 + Phosphopantetheine  (cytosol)
   Genes: 1598_._333_._peg_._1657 and 1598_._333_._peg_._1657

5. ATP:pantetheine-4'-phosphate adenylyltransferase (rxn02175_c), EC 2.7.7.3
   ATP + Phosphopantetheine <-> PPi + Dephospho-CoA  (cytosol)
   Genes: 1598_._333_._peg_._823

6. ATP:dephospho-CoA 3'-phosphotransferase (rxn00100_c), EC 2.7.1.24
   ATP + Dephospho-CoA -> ADP + CoA + H+  (cytosol)
   Genes: 1598_._333_._peg_._683

7. ATP:pantothenate 4'-phosphotransferase (rxn02128_c), EC 2.7.1.33, 2.7.1.34
   ATP + Pantetheine <-> ADP + H+ + Phosphopantetheine  (cytosol)
   Genes: 1598_._333_._peg_._1720

8. (R)-4'-Phosphopantothenate:L-cysteine ligase (rxn12512_c), EC 6.3.2.5, 6.3.2.51
   ATP + L-Cysteine + 4-phosphopantothenate -> PPi + AMP + 2 H+ + (R)-4'-Phosphopantothenoyl-L-cysteine  (cytosol)
   Genes: 1598_._333_._peg_._1657

9. (R)-Pantoate:NADP+ 2-oxidoreductase (rxn01790_c), EC 1.1.1.169
   NADP + Pantoate <-> NADPH + H+ + 2-Dehydropantoate  (cytosol)
   Genes: (1598_._333_._peg_._1055 or 1598_._333_._peg_._469) or (1598_._333_._peg_._1055 or 1598_._333_._peg_._469)

10. 5,10-Methylenetetrahydrofolate:3-methyl-2-oxobutanoate hydroxymethyltransferase (rxn00912_c), EC 2.1.2.11
   H2O + 3-Methyl-2-oxobutanoate + 5-10-Methylenetetrahydrofolate <-> Tetrahydrofolate + 2-Dehydropantoate  (cytosol)
   Genes: 1598_._333_._peg_._1433

11. CoA:apo-[acyl-carrier-protein] pantetheinephosphotransferase (rxn06023_c), EC 2.7.8.-, 2.7.8.7
   CoA + apo-ACP -> Adenosine 3-5-bisphosphate + ACP  (cytosol)